One subsystem of Path2Models BMID000000142317, a genome-scale metabolic model of Corynebacterium urealyticum DSM 7111: 2 reactions and 1 gene.
The model assigns no subsystems; reactions are grouped by the KEGG pathway of their KEGG reaction, so a group may be only a fragment of its pathway. Arrows are two-way because the pipeline did not curate directions.

1. retinol:NAD+ oxidoreductase, EC 1.1.1.1, 1.1.1.105
   H(+) + NADH(2-) + retinal ⇌ all-trans-retinol + NAD(+)  (intracellular)
   Genes: CU7111_1762

2. retinol: NADP+ oxidoreductase, EC 1.1.1.-, 1.1.1.105, 1.1.1.300
   H(+) + retinal + NADPH ⇌ all-trans-retinol + NADP(+)  (intracellular)
   Genes: CU7111_1762

Subsystem: Retinol metabolism